Carbon metabolism - Belliella baltica
KEGG pathway bbd01200
Organism: Belliella baltica (Prokaryotes > Bacteria > Bacteroidota > Belliella)
The steps and any description are KEGG's general ones. This genome's genes are matched to them by orthology.
Class: Pathway map

## Glycolysis (Embden-Meyerhof pathway), glucose => pyruvate (module M00001, complete in this genome)
(1) alpha-D-Glucose => alpha-D-Glucose 6-phosphate. ATP + alpha-D-Glucose <=> ADP + alpha-D-Glucose 6-phosphate (R01786, EC 2.7.1.2). Catalysed by glucokinase: Belba_2926, Belba_3254. Alternatively: Polyphosphate + alpha-D-Glucose <=> Polyphosphate + alpha-D-Glucose 6-phosphate (R02189, EC 2.7.1.63). Catalysed by polyphosphate glucokinase: Belba_2874.
(2) alpha-D-Glucose 6-phosphate <=> D-Fructose 6-phosphate (R13199, EC 5.3.1.9). Catalysed by glucose-6-phosphate isomerase: Belba_2360.
(3) D-Fructose 6-phosphate => D-Fructose 1,6-bisphosphate. ATP + D-Fructose 6-phosphate <=> ADP + D-Fructose 1,6-bisphosphate (R00756, EC 2.7.1.11). Catalysed by 6-phosphofructokinase 1: Belba_3340, Belba_3374; ATP-dependent phosphofructokinase / diphosphate-dependent phosphofructokinase: Belba_2616.
(4) D-Fructose 1,6-bisphosphate <=> Glycerone phosphate + D-Glyceraldehyde 3-phosphate (R01068, EC 4.1.2.13). Catalysed by fructose-bisphosphate aldolase, class II: Belba_3342.
(5) Glycerone phosphate <=> D-Glyceraldehyde 3-phosphate. D-Glyceraldehyde 3-phosphate <=> Glycerone phosphate (R01015, EC 5.3.1.1). Catalysed by triosephosphate isomerase (TIM): Belba_1070.
(6) D-Glyceraldehyde 3-phosphate <=> 3-Phospho-D-glyceroyl phosphate. D-Glyceraldehyde 3-phosphate + Orthophosphate + NAD+ <=> 3-Phospho-D-glyceroyl phosphate + NADH + H+ (R01061, EC 1.2.1.12). Catalysed by glyceraldehyde 3-phosphate dehydrogenase (phosphorylating): Belba_2800, Belba_3851.
(7) 3-Phospho-D-glyceroyl phosphate <=> 3-Phospho-D-glycerate. ATP + 3-Phospho-D-glycerate <=> ADP + 3-Phospho-D-glyceroyl phosphate (R01512, EC 2.7.2.3). Catalysed by phosphoglycerate kinase: Belba_0373.
(8) 3-Phospho-D-glycerate <=> 2-Phospho-D-glycerate. 2-Phospho-D-glycerate <=> 3-Phospho-D-glycerate (R01518, EC 5.4.2.12). Catalysed by 2,3-bisphosphoglycerate-independent phosphoglycerate mutase: Belba_1164.
(9) 2-Phospho-D-glycerate <=> Phosphoenolpyruvate. 2-Phospho-D-glycerate <=> Phosphoenolpyruvate + H2O (R00658, EC 4.2.1.11). Catalysed by enolase 1/2/3: Belba_1739.
(10) Phosphoenolpyruvate => Pyruvate. ATP + Pyruvate <=> ADP + Phosphoenolpyruvate (R00200, EC 2.7.1.40). Catalysed by pyruvate kinase: Belba_3382.

## Citrate cycle (TCA cycle, Krebs cycle) (module M00009, complete in this genome)
(1) Acetyl-CoA + Oxaloacetate <=> Citrate. Citrate + CoA <=> Acetyl-CoA + H2O + Oxaloacetate (R00351, EC 2.3.3.1). Catalysed by citrate synthase: Belba_3492.
(2) Citrate => Isocitrate. Citrate <=> cis-Aconitate + H2O (R01325, EC 4.2.1.3). Catalysed by aconitate hydratase: Belba_2357, Belba_2406. Then: Isocitrate <=> cis-Aconitate + H2O (R01900, EC 4.2.1.3). Catalysed by aconitate hydratase: Belba_2357, Belba_2406. Alternatively: Citrate <=> Isocitrate (R01324, EC 4.2.1.3). Catalysed by aconitate hydratase: Belba_2357, Belba_2406.
(3) Isocitrate => 2-Oxoglutarate. Isocitrate + NADP+ <=> Oxalosuccinate + NADPH + H+ (R01899, EC 1.1.1.42). Catalysed by isocitrate dehydrogenase: Belba_0102, Belba_3853. Then: Oxalosuccinate <=> 2-Oxoglutarate + CO2 (R00268, EC 1.1.1.42). Catalysed by isocitrate dehydrogenase: Belba_0102, Belba_3853. Alternatively: Isocitrate + NADP+ <=> 2-Oxoglutarate + CO2 + NADPH + H+ (R00267, EC 1.1.1.42). Catalysed by isocitrate dehydrogenase: Belba_0102, Belba_3853.
(4) 2-Oxoglutarate + Enzyme N6-(lipoyl)lysine => [Dihydrolipoyllysine-residue succinyltransferase] S-succinyldihydrolipoyllysine. 2-Oxoglutarate + Thiamin diphosphate <=> 3-Carboxy-1-hydroxypropyl-ThPP + CO2 (R00621, EC 1.2.4.2). Catalysed by 2-oxoglutarate dehydrogenase E1 component: Belba_1340. Then: 3-Carboxy-1-hydroxypropyl-ThPP + Enzyme N6-(lipoyl)lysine <=> [Dihydrolipoyllysine-residue succinyltransferase] S-succinyldihydrolipoyllysine + Thiamin diphosphate (R03316, EC 1.2.4.2). Catalysed by 2-oxoglutarate dehydrogenase E1 component: Belba_1340. Alternatively: 2-Oxoglutarate + Enzyme N6-(lipoyl)lysine <=> [Dihydrolipoyllysine-residue succinyltransferase] S-succinyldihydrolipoyllysine + CO2 (R01700, EC 1.2.4.2). Catalysed by 2-oxoglutarate dehydrogenase E1 component: Belba_1340.
(5) [Dihydrolipoyllysine-residue succinyltransferase] S-succinyldihydrolipoyllysine => Succinyl-CoA + Enzyme N6-(dihydrolipoyl)lysine. Succinyl-CoA + Enzyme N6-(dihydrolipoyl)lysine <=> CoA + [Dihydrolipoyllysine-residue succinyltransferase] S-succinyldihydrolipoyllysine (R02570, EC 2.3.1.61). Catalysed by 2-oxoglutarate dehydrogenase E2 component (dihydrolipoamide succinyltransferase): Belba_1341, Belba_3555.
(6) Enzyme N6-(dihydrolipoyl)lysine => Enzyme N6-(lipoyl)lysine. Enzyme N6-(dihydrolipoyl)lysine + NAD+ <=> Enzyme N6-(lipoyl)lysine + NADH + H+ (R07618, EC 1.8.1.4). Catalysed by dihydrolipoyl dehydrogenase: Belba_1343, Belba_1843.
(7) Succinyl-CoA <=> Succinate. ATP + Succinate + CoA <=> ADP + Orthophosphate + Succinyl-CoA (R00405, EC 6.2.1.5). Catalysed by succinyl-CoA synthetase alpha subunit: Belba_0015; succinyl-CoA synthetase beta subunit: Belba_2465.
(8) Succinate <=> Fumarate. Quinone + Succinate <=> Hydroquinone + Fumarate (R02164, EC 1.3.5.1). Catalysed by succinate dehydrogenase flavoprotein subunit: Belba_1889; succinate dehydrogenase iron-sulfur subunit: Belba_1890; succinate dehydrogenase cytochrome b subunit: Belba_1888.
(9) Fumarate <=> (S)-Malate. (S)-Malate <=> Fumarate + H2O (R01082, EC 4.2.1.2). Catalysed by fumarate hydratase, class II: Belba_0933.
(10) (S)-Malate <=> Oxaloacetate. (S)-Malate + NAD+ <=> Oxaloacetate + NADH + H+ (R00342, EC 1.1.1.37). Catalysed by malate dehydrogenase: Belba_0394.

## Pentose phosphate pathway, non-oxidative phase, fructose-6P => ribose-5P (module M00007, complete in this genome)
(1) D-Fructose 6-phosphate + D-Glyceraldehyde 3-phosphate <=> D-Erythrose 4-phosphate + D-Xylulose 5-phosphate (R01067, EC 2.2.1.1). Catalysed by transketolase: Belba_3038, Belba_3039.
(2) D-Erythrose 4-phosphate + D-Fructose 6-phosphate <=> Sedoheptulose 7-phosphate + D-Glyceraldehyde 3-phosphate. Sedoheptulose 7-phosphate + D-Glyceraldehyde 3-phosphate <=> D-Erythrose 4-phosphate + D-Fructose 6-phosphate (R08575, EC 2.2.1.2). Catalysed by transaldolase: Belba_2632.
(3) Sedoheptulose 7-phosphate + D-Glyceraldehyde 3-phosphate <=> D-Ribose 5-phosphate + D-Xylulose 5-phosphate (R01641, EC 2.2.1.1). Catalysed by transketolase: Belba_3038, Belba_3039.
(4) D-Xylulose 5-phosphate <=> D-Ribulose 5-phosphate. D-Ribulose 5-phosphate <=> D-Xylulose 5-phosphate (R01529, EC 5.1.3.1). Catalysed by ribulose-phosphate 3-epimerase: Belba_2654.
(5) D-Ribulose 5-phosphate <=> D-Ribose 5-phosphate. D-Ribose 5-phosphate <=> D-Ribulose 5-phosphate (R01056, EC 5.3.1.6). Catalysed by ribose 5-phosphate isomerase B: Belba_1194.

## Glycine cleavage system (module M00621, complete in this genome)
(1) Glycine + Lipoylprotein <=> [Protein]-S8-aminomethyldihydrolipoyllysine + CO2 (R03425, EC 1.4.4.2). Catalysed by glycine cleavage system P protein (glycine dehydrogenase): Belba_1549.
(2) [Protein]-S8-aminomethyldihydrolipoyllysine + Tetrahydrofolate <=> Dihydrolipoylprotein + 5,10-Methylenetetrahydrofolate + Ammonia (R04125, EC 2.1.2.10). Catalysed by glycine cleavage system T protein (aminomethyltransferase): Belba_1969.
(3) Dihydrolipoylprotein => Lipoylprotein. Dihydrolipoylprotein + NAD+ <=> Lipoylprotein + NADH + H+ (R03815, EC 1.8.1.4). Catalysed by dihydrolipoyl dehydrogenase: Belba_1343, Belba_1843.
(4) From the substrate of step 2: Glycine + Tetrahydrofolate => Ammonia + 5,10-Methylenetetrahydrofolate. Glycine + Tetrahydrofolate + NAD+ <=> 5,10-Methylenetetrahydrofolate + Ammonia + CO2 + NADH + H+ (R01221, EC 1.4.1.27). Catalysed by glycine cleavage system P protein (glycine dehydrogenase): Belba_1549; dihydrolipoyl dehydrogenase: Belba_1343, Belba_1843; glycine cleavage system T protein (aminomethyltransferase): Belba_1969; glycine cleavage system H protein: Belba_0116.

## Reductive pentose phosphate cycle (Calvin cycle) (module M00165, partly present)
(1) CO2 + D-Ribulose 1,5-bisphosphate => 3-Phospho-D-glycerate. Reaction R00024. No gene is listed for this step.
(2) 3-Phospho-D-glycerate <=> 3-Phospho-D-glyceroyl phosphate. Reaction R01512 (Belba_0373), as in step 7 of module M00001.
(3) 3-Phospho-D-glyceroyl phosphate <=> D-Glyceraldehyde 3-phosphate. Reaction R01061 (Belba_2800, Belba_3851), as in step 6 of module M00001.
(4) D-Glyceraldehyde 3-phosphate <=> Glycerone phosphate. Reaction R01015 (Belba_1070), as in step 5 of module M00001.
(5) D-Glyceraldehyde 3-phosphate + Glycerone phosphate <=> D-Fructose 1,6-bisphosphate. Reaction R01068 (Belba_3342), as in step 4 of module M00001.
(6) D-Fructose 1,6-bisphosphate => D-Fructose 6-phosphate. D-Fructose 1,6-bisphosphate + H2O <=> D-Fructose 6-phosphate + Orthophosphate (R00762, EC 3.1.3.11). Catalysed by fructose-1,6-bisphosphatase I: Belba_1602.
(7) D-Fructose 6-phosphate + D-Glyceraldehyde 3-phosphate <=> D-Erythrose 4-phosphate + D-Xylulose 5-phosphate. Reaction R01067 (Belba_3038, Belba_3039), as in step 1 of module M00007.
(8) D-Erythrose 4-phosphate + Glycerone phosphate => Sedoheptulose 1,7-bisphosphate. Sedoheptulose 1,7-bisphosphate <=> Glycerone phosphate + D-Erythrose 4-phosphate (R01829, EC 4.1.2.13). Catalysed by fructose-bisphosphate aldolase, class II: Belba_3342.
(9) From the product of step 7: D-Erythrose 4-phosphate + D-Fructose 6-phosphate <=> Sedoheptulose 7-phosphate + D-Glyceraldehyde 3-phosphate. Reaction R08575 (Belba_2632), as in step 2 of module M00007.
(10) From the product of step 8: Sedoheptulose 1,7-bisphosphate => Sedoheptulose 7-phosphate. Reaction R01845. No gene is listed for this step.
(11) Sedoheptulose 7-phosphate + D-Glyceraldehyde 3-phosphate <=> D-Ribose 5-phosphate + D-Xylulose 5-phosphate. Reaction R01641 (Belba_3038, Belba_3039), as in step 3 of module M00007.
(12) D-Ribose 5-phosphate <=> D-Ribulose 5-phosphate. Reaction R01056 (Belba_1194), as in step 5 of module M00007.
(13) From the product of step 11: D-Xylulose 5-phosphate <=> D-Ribulose 5-phosphate. Reaction R01529 (Belba_2654), as in step 4 of module M00007.
(14) D-Ribulose 5-phosphate => D-Ribulose 1,5-bisphosphate. Reaction R01523. No gene is listed for this step.

## Semi-phosphorylative Entner-Doudoroff pathway, gluconate => glycerate-3P (module M00308, partly present)
(1) D-Gluconic acid => 2-Dehydro-3-deoxy-D-gluconate. Reaction R01538. No gene is listed for this step.
(2) 2-Dehydro-3-deoxy-D-gluconate => 2-Dehydro-3-deoxy-6-phospho-D-gluconate. ATP + 2-Dehydro-3-deoxy-D-gluconate <=> ADP + 2-Dehydro-3-deoxy-6-phospho-D-gluconate (R01541, EC 2.7.1.45). Catalysed by 2-dehydro-3-deoxygluconokinase: Belba_3084.
(3) 2-Dehydro-3-deoxy-6-phospho-D-gluconate <=> D-Glyceraldehyde 3-phosphate + Pyruvate (R05605, EC 4.1.2.14). Catalysed by 2-dehydro-3-deoxyphosphogluconate aldolase / (4S)-4-hydroxy-2-oxoglutarate aldolase: Belba_3083.
(4) D-Glyceraldehyde 3-phosphate <=> 3-Phospho-D-glyceroyl phosphate. Reaction R01061 (Belba_2800, Belba_3851), as in step 6 of module M00001.
(5) 3-Phospho-D-glyceroyl phosphate <=> 3-Phospho-D-glycerate. Reaction R01512 (Belba_0373), as in step 7 of module M00001.

## Propanoyl-CoA metabolism, propanoyl-CoA => succinyl-CoA (module M00741, partly present)
(1) Propanoyl-CoA => (S)-Methylmalonyl-CoA. ATP + Propanoyl-CoA + HCO3- <=> ADP + Orthophosphate + (S)-Methylmalonyl-CoA (R01859, EC 6.4.1.3). Catalysed by propionyl-CoA carboxylase beta subunit: Belba_1793.
(2) (S)-Methylmalonyl-CoA => (R)-Methylmalonyl-CoA. (R)-Methylmalonyl-CoA <=> (S)-Methylmalonyl-CoA (R02765, EC 5.1.99.1). Catalysed by methylmalonyl-CoA/ethylmalonyl-CoA epimerase: Belba_2024.
(3) (R)-Methylmalonyl-CoA <=> Succinyl-CoA (R00833, EC 5.4.99.2). Catalysed by methylmalonyl-CoA mutase: Belba_3877, Belba_3878.

## Serine biosynthesis, glycerate-3P => serine (module M00020, partly present)
(1) 3-Phospho-D-glycerate => 3-Phosphonooxypyruvate. 3-Phospho-D-glycerate + NAD+ <=> 3-Phosphonooxypyruvate + NADH + H+ (R01513, EC 1.1.1.95). Catalysed by D-3-phosphoglycerate dehydrogenase / 2-oxoglutarate reductase: Belba_3032, Belba_3372.
(2) 3-Phosphonooxypyruvate => O-Phospho-L-serine. O-Phospho-L-serine + 2-Oxoglutarate <=> 3-Phosphonooxypyruvate + L-Glutamate (R04173, EC 2.6.1.52). Catalysed by phosphoserine aminotransferase: Belba_0512.
(3) O-Phospho-L-serine => L-Serine. Reaction R00582. No gene is listed for this step.

## C4-dicarboxylic acid cycle, phosphoenolpyruvate carboxykinase type (module M00170, partly present)
(1) Phosphoenolpyruvate => Oxaloacetate. Orthophosphate + Oxaloacetate <=> H2O + Phosphoenolpyruvate + CO2 (R00345, EC 4.1.1.31). Catalysed by phosphoenolpyruvate carboxylase: Belba_3098.
(2) Oxaloacetate <=> L-Aspartate. Reaction R00355. No gene is listed for this step.
(3) L-Aspartate <=> Oxaloacetate. Reaction R00355. No gene is listed for this step.
(4) Oxaloacetate => Phosphoenolpyruvate. ATP + Oxaloacetate <=> ADP + Phosphoenolpyruvate + CO2 (R00341, EC 4.1.1.49). Catalysed by phosphoenolpyruvate carboxykinase (ATP): Belba_2455.

## Further reactions
Acetyl-CoA => Malonyl-CoA. ATP + Acetyl-CoA + HCO3- <=> ADP + Orthophosphate + Malonyl-CoA (R00742, EC 6.4.1.2). Catalysed by acetyl-CoA carboxylase, biotin carboxylase subunit: Belba_2430; acetyl-CoA carboxylase carboxyl transferase subunit alpha: Belba_3321; acetyl-CoA carboxylase carboxyl transferase subunit beta: Belba_0557; acetyl-CoA carboxylase biotin carboxyl carrier protein: Belba_2431.
Crotonoyl-CoA <=> (S)-3-Hydroxybutanoyl-CoA. (S)-3-Hydroxybutanoyl-CoA <=> Crotonoyl-CoA + H2O (R03026, EC 4.2.1.150). Catalysed by short-chain-enoyl-CoA hydratase: Belba_0103.
(S)-3-Hydroxybutanoyl-CoA <=> Acetoacetyl-CoA. (S)-3-Hydroxybutanoyl-CoA + NAD+ <=> Acetoacetyl-CoA + NADH + H+ (R01975, EC 1.1.1.35). Catalysed by 3-hydroxyacyl-CoA dehydrogenase: Belba_1013.
Acetoacetyl-CoA <=> Acetyl-CoA. 2 Acetyl-CoA <=> CoA + Acetoacetyl-CoA (R00238, EC 2.3.1.9). Catalysed by acetyl-CoA C-acetyltransferase: Belba_3205.
(2S)-Ethylmalonyl-CoA <=> (2R)-Ethylmalonyl-CoA (R09979, EC 5.1.99.1). Catalysed by methylmalonyl-CoA/ethylmalonyl-CoA epimerase: Belba_2024.
Glycine => L-Serine. 5,10-Methylenetetrahydrofolate + Glycine + H2O <=> Tetrahydrofolate + L-Serine (R00945, EC 2.1.2.1). Catalysed by glycine hydroxymethyltransferase: Belba_1192.
D-Glucono-1,5-lactone 6-phosphate => 6-Phospho-D-gluconate. D-Glucono-1,5-lactone 6-phosphate + H2O <=> 6-Phospho-D-gluconate (R02035, EC 3.1.1.31). Catalysed by 6-phosphogluconolactonase: Belba_3106.
Coenzyme M 7-mercaptoheptanoylthreonine-phosphate heterodisulfide => Coenzyme B + Coenzyme M. Coenzyme M 7-mercaptoheptanoylthreonine-phosphate heterodisulfide + Dihydromethanophenazine <=> Coenzyme B + Coenzyme M + Methanophenazine (R04540, EC 1.8.98.1). Catalysed by heterodisulfide reductase subunit D: Belba_1407.
Acetate => Acetyl-CoA. ATP + Acetate + CoA <=> AMP + Diphosphate + Acetyl-CoA (R00235, EC 6.2.1.1). Catalysed by acetyl-CoA synthetase: Belba_1210.
Formate + Tetrahydrofolate => 10-Formyltetrahydrofolate. Tetrahydrofolate + Formate + ATP <=> ADP + Orthophosphate + 10-Formyltetrahydrofolate (R00943, EC 6.3.4.3). Catalysed by formate--tetrahydrofolate ligase: Belba_3479.
10-Formyltetrahydrofolate => 5,10-Methenyltetrahydrofolate. 5,10-Methenyltetrahydrofolate + H2O <=> 10-Formyltetrahydrofolate + H+ (R01655, EC 3.5.4.9). Catalysed by methylenetetrahydrofolate dehydrogenase (NADP+) / methenyltetrahydrofolate cyclohydrolase: Belba_3700.
5,10-Methenyltetrahydrofolate => 5,10-Methylenetetrahydrofolate. 5,10-Methylenetetrahydrofolate + NADP+ <=> 5,10-Methenyltetrahydrofolate + NADPH (R01220, EC 1.5.1.5). Catalysed by methylenetetrahydrofolate dehydrogenase (NADP+) / methenyltetrahydrofolate cyclohydrolase: Belba_3700.
5,10-Methylenetetrahydrofolate => 5-Methyltetrahydrofolate. 5-Methyltetrahydrofolate + NAD+ <=> 5,10-Methylenetetrahydrofolate + NADH + H+ (R07168, EC 1.5.1.54). Catalysed by methylenetetrahydrofolate reductase (NADH): Belba_3538.
Propanoyl-CoA => Propenoyl-CoA. Propanoyl-CoA + Oxygen <=> Propenoyl-CoA + Hydrogen peroxide (R12356, EC 1.3.3.6). Catalysed by acyl-CoA oxidase: Belba_3185.
(S)-Malate <=> Pyruvate + CO2. (S)-Malate + NADP+ <=> Pyruvate + CO2 + NADPH + H+ (R00216, EC 1.1.1.40). Catalysed by malate dehydrogenase (oxaloacetate-decarboxylating)(NADP+): Belba_0113.
L-Serine => O-Acetyl-L-serine. L-Serine + Acetyl-CoA <=> O-Acetyl-L-serine + CoA (R00586, EC 2.3.1.30). Catalysed by serine O-acetyltransferase: Belba_1785.
D-Ribose 5-phosphate <=> 5-Phospho-alpha-D-ribose 1-diphosphate. ATP + D-Ribose 5-phosphate <=> AMP + 5-Phospho-alpha-D-ribose 1-diphosphate (R01049, EC 2.7.6.1). Catalysed by ribose-phosphate pyrophosphokinase: Belba_1967, Belba_2482.
2-Oxoglutarate <=> L-Glutamate. L-Glutamate + NADP+ + H2O <=> 2-Oxoglutarate + Ammonia + NADPH + H+ (R00248, EC 1.4.1.3). Catalysed by glutamate dehydrogenase (NAD(P)+): Belba_1248, Belba_2442.
Pyruvate => Acetyl-CoA. Pyruvate + CoA + NAD+ <=> Acetyl-CoA + CO2 + NADH + H+ (R00209, EC 1.2.1.104). Catalysed by pyruvate dehydrogenase E1 component subunit alpha: Belba_1154; pyruvate dehydrogenase E1 component subunit beta: Belba_0058; dihydrolipoyl dehydrogenase: Belba_1343, Belba_1843; pyruvate dehydrogenase E2 component (dihydrolipoyllysine-residue acetyltransferase): Belba_2265.
Butanoyl-CoA => Crotonoyl-CoA. Butanoyl-CoA + FAD <=> FADH2 + Crotonoyl-CoA (R01175, EC 1.3.3.6). Catalysed by acyl-CoA oxidase: Belba_3185.
(S)-3-Hydroxybutanoyl-CoA <=> Acetoacetyl-CoA. (S)-3-Hydroxybutanoyl-CoA + NADP+ <=> Acetoacetyl-CoA + NADPH + H+ (R01976, EC 1.1.1.157). Catalysed by 3-hydroxybutyryl-CoA dehydrogenase: Belba_2930, Belba_3013.
2-Oxoglutarate => Succinyl-CoA. 2-Oxoglutarate + CoA + NAD+ <=> Succinyl-CoA + CO2 + NADH + H+ (R08549, EC 1.2.1.105). Catalysed by 2-oxoglutarate dehydrogenase E1 component: Belba_1340; dihydrolipoyl dehydrogenase: Belba_1343, Belba_1843; 2-oxoglutarate dehydrogenase E2 component (dihydrolipoamide succinyltransferase): Belba_1341, Belba_3555.
alpha-D-Glucose 6-phosphate <=> beta-D-Fructose 6-phosphate (R02740, EC 5.3.1.9). Catalysed by glucose-6-phosphate isomerase: Belba_2360.
L-Serine => Ammonia + Pyruvate. L-Serine <=> Pyruvate + Ammonia (R00220, EC 4.3.1.17, 4.3.1.19). Catalysed by L-serine dehydratase: Belba_1545, Belba_2118; threonine dehydratase: Belba_1456.
D-Glucono-1,5-lactone => D-Gluconic acid. D-Glucono-1,5-lactone + H2O <=> D-Gluconic acid (R01519, EC 3.1.1.17). Catalysed by gluconolactonase: Belba_2682.

## Modules complete in this genome
Citrate cycle, first carbon oxidation, oxaloacetate => 2-oxoglutarate (M00010)
Citrate cycle, second carbon oxidation, 2-oxoglutarate => oxaloacetate (M00011)
Glycolysis, core module involving three-carbon compounds (M00002)
PRPP biosynthesis, ribose-5P => PRPP (M00005)
Glycolysis (Embden-Meyerhof pathway), glucose => pyruvate (M00001)
Pentose phosphate pathway, non-oxidative phase, fructose-6P => ribose-5P (M00007)
Citrate cycle (TCA cycle, Krebs cycle) (M00009)
Glycine cleavage system (M00621)
CAM (Crassulacean acid metabolism), dark (M00168)
Pyruvate oxidation, pyruvate => acetyl-CoA (M00307)
